Phenylobacterium-zucineum (paromita98/RECONSTRUCTION-OF-GENOME-SCALE-METABOLIC-MODEL): L-histidine degradation II
Organism: Phenylobacterium zucineum
5 reactions and 4 genes.

reaction | equation | compartment | EC | gene rule | PMID
rxn00867_c0: L-histidine ammonia-lyase (urocanate-forming) | L-Histidine => NH3 + Urocanate | cytosol | 4.3.1.3 | NC_011144_1_481992_483491 | -
rxn02085_c0: 4,5-Dihydro-4-oxo-5-imidazolepropanoate hydro-lyase | H2O + Urocanate => H+ + 4-Imidazolone-5-propanoate | cytosol | 4.2.1.49 | NC_011144_1_484327_485991 | -
rxn01642_c0: 4-imidazolone-5-propanoate amidohydrolase | H+ + H2O + 4-Imidazolone-5-propanoate => N-Formimino-L-glutamate | cytosol | 3.5.2.7 | NC_011144_1_480814_481983 | -
rxn01640_c0: N-Formimino-L-glutamate iminohydrolase | H2O + N-Formimino-L-glutamate <=> NH3 + N-Formyl-L-glutamate | cytosol | 3.5.3.13 | NC_011144_1_480719_479433 | -
rxn00375_c0: N-Formyl-L-glutamate amidohydrolase | H2O + N-Formyl-L-glutamate => L-Glutamate + Formate | cytosol | 3.5.1.68 | - | -

Genes: NC_011144_1_481992_483491, NC_011144_1_480719_479433, NC_011144_1_480814_481983, NC_011144_1_484327_485991